One subsystem of workspaceWorkingMsiModel25Aug (franciscozorrilla/Chalmers-iGEM2018), a genome-scale metabolic model of an organism or community that the file does not name: 15 reactions.

- glucose-6-phosphate + NADP+ -> glucono-1,5-lactone-6-phosphate + H+ + NADPH in the system. HMR_4304 (EC 1.1.1.49), no gene assigned.
- glucono-1,5-lactone-6-phosphate + H2O -> 6-phospho-D-gluconate in the system. HMR_4623 (EC 3.1.1.31), no gene assigned.
- 6-phospho-D-gluconate + NADP+ -> CO2 + H+ + NADPH + ribulose-5-phosphate in the system. HMR_4473 (EC 1.1.1.44), no gene assigned.
- ribose-5-phosphate <-> ribulose-5-phosphate in the system. HMR_4351 (EC 5.3.1.6), no gene assigned.
- D-xylulose-5-phosphate <-> ribulose-5-phosphate in the system. HMR_4477 (EC 5.1.3.1), no gene assigned.
- ribose-1-phosphate <-> ribose-5-phosphate in the system. HMR_4354 (EC 5.4.2.2, 5.4.2.7), no gene assigned.
- ATP + ribose-5-phosphate -> AMP + PRPP in the system. HMR_4052 (EC 2.7.6.1), no gene assigned.
- ADP + ribose-5-phosphate <-> ATP + ribose in the system. HMR_4350 (EC 2.7.1.15), no gene assigned.
- D-xylulose-5-phosphate + ribose-5-phosphate <-> GAP + sedoheptulose-7-phosphate in the system. HMR_4501 (EC 2.2.1.1), no gene assigned.
- 2-deoxy-D-ribose-5-phosphate <-> acetaldehyde + GAP in the system. HMR_4398 (EC 4.1.2.4), no gene assigned.
- D-xylulose-5-phosphate + erythrose-4-phosphate <-> fructose-6-phosphate + GAP in the system. HMR_4404 (EC 2.2.1.1), no gene assigned.
- GAP + sedoheptulose-7-phosphate <-> erythrose-4-phosphate + fructose-6-phosphate in the system. HMR_4565 (EC 2.2.1.2), no gene assigned.
- 2-deoxy-D-ribose-1-phosphate <-> 2-deoxy-D-ribose-5-phosphate in the system. HMR_4710 (EC 5.4.2.7), no gene assigned.
- NAD+ + ribitol -> H+ + NADH + ribose in the system. HMR_4841 (EC 1.2.1.5), no gene assigned.
- ATP + deoxyribose -> 2-deoxy-D-ribose-5-phosphate + ADP in the system. HMR_8074 (EC 2.7.1.15), no gene assigned.

Subsystem: Pentose phosphate pathway